Propanoate metabolism in Chlamydia trachomatis A/363
Subsystem of Path2Models BMID000000142712, a genome-scale metabolic model of Chlamydia trachomatis A/363. It holds 3 reactions and 6 genes.
The model assigns no subsystems; reactions are grouped by the KEGG pathway of their KEGG reaction, so a group may be only a fragment of its pathway. Arrows are two-way because the pipeline did not curate directions.

1. Acetyl-CoA:carbon-dioxide ligase (ADP-forming) (MNXR358_i), EC 6.4.1.2
   H(+) + malonyl-CoA(5-) + ADP + phosphate ⇌ acetyl-CoA(4-) + ATP + bicarbonate  (intracellular)
   Genes: A363_00127 or A363_00128 or A363_00282 or A363_00310

2. Succinate:CoA ligase (ADP-forming) (MNXR4958_i), EC 6.2.1.4, 6.2.1.5
   ADP + phosphate + succinyl-CoA(5-) ⇌ CoA + succinate(2-) + ATP  (intracellular)
   Genes: A363_00886 or A363_00887

3. Succinate:CoA ligase (GDP-forming) (MNXR55927_i), EC 6.2.1.4
   H(+) + CoA + succinate(2-) + GTP ⇌ GDP(2-) + phosphate + succinyl-CoA(5-)  (intracellular)
   Genes: A363_00886 or A363_00887

Genes: A363_00886, A363_00887, A363_00127, A363_00128, A363_00282, A363_00310